Fatty acid synthesis in Salmonella enterica subsp enterica serovar Enteritidis str 62 1976
Subsystem of AGORA2 Salmonella enterica subsp enterica serovar Enteritidis str 62 1976, a genome-scale metabolic model of Salmonella enterica subsp enterica serovar Enteritidis str 62 1976, version 2.01. It holds 127 reactions and 8 genes.

reaction | equation | compartment | EC | gene rule | PMID
EAR10M11x: 10-methyl-trans-undec-2-enoyl-ACPNAD+ oxidoreductase (A-specific) | 10-methyl-trans-undec-2-enoyl-ACP + proton + Nicotinamide adenine dinucleotide - reduced → 10-methyl-undecanoyl-ACP + Nicotinamide adenine dinucleotide | cytosol | 1.3.1.9 | SEEE1976_RS26245 | -
3OAS10M11: 10-methyl-undecanoyl-ACPmalonyl-[acyl-carrier-protein] C-acyltransferase (decarboxylating) | 10-methyl-undecanoyl-ACP + proton + Malonyl-[acyl-carrier protein] → 12-methyl-3-oxo-tridecanoyl-ACP + acyl carrier protein + Carbon dioxide | cytosol | 2.3.1.41 | SEEE1976_RS31005 and SEEE1976_RS30985 | -
3OAR12M13: 12-methyl-3-oxo-tridecanoyl-ACPNADP+ oxidoreductase | 12-methyl-3-oxo-tridecanoyl-ACP + proton + Nicotinamide adenine dinucleotide phosphate - reduced ⇌ 12-methyl-3-hydroxy-tridecanoyl-ACP + Nicotinamide adenine dinucleotide phosphate | cytosol | 1.1.1.100 | SEEE1976_RS30995 | -
FAS140ACPrev: Fatty-acyl-ACP synthase (n-C14:0ACP), reversed | acyl carrier protein + Carbon dioxide + Water + Myristoyl-ACP (n-C14:0ACP) + 2 Nicotinamide adenine dinucleotide phosphate → Dodecanoyl-ACP (n-C12:0ACP) + 3 proton + Malonyl-[acyl-carrier protein] + 2 Nicotinamide adenine dinucleotide phosphate - reduced | cytosol | - | - | -
3OAS140: 3-oxoacyl-[acyl-carrier-protein] synthase (n-C14:0) | Dodecanoyl-ACP (n-C12:0ACP) + proton + Malonyl-[acyl-carrier protein] → 3-Oxotetradecanoyl-[acyl-carrier protein] + acyl carrier protein + Carbon dioxide | cytosol | 2.3.1.41 | (SEEE1976_RS30985 and SEEE1976_RS31005) or SEEE1976_RS27400 | -
3OAR140: 3-oxoacyl-[acyl-carrier-protein] reductase (n-C14:0) | 3-Oxotetradecanoyl-[acyl-carrier protein] + proton + Nicotinamide adenine dinucleotide phosphate - reduced ⇌ (R)-3-Hydroxytetradecanoyl-[acyl-carrier protein] + Nicotinamide adenine dinucleotide phosphate | cytosol | 1.1.1.100 | SEEE1976_RS30995 | -
3HAD140: 3-hydroxyacyl-[acyl-carrier-protein] dehydratase (n-C14:0) | (R)-3-Hydroxytetradecanoyl-[acyl-carrier protein] → Water + trans-Tetradec-2-enoyl-[acyl-carrier protein] | cytosol | 4.2.1.59 | - | -
EAR140x: enoyl-[acyl-carrier-protein] reductase (NADH) (n-C14:0) | proton + Nicotinamide adenine dinucleotide - reduced + trans-Tetradec-2-enoyl-[acyl-carrier protein] → Myristoyl-ACP (n-C14:0ACP) + Nicotinamide adenine dinucleotide | cytosol | 1.3.1.9 | SEEE1976_RS26245 | -
3OAS160: 3-oxoacyl-[acyl-carrier-protein] synthase (n-C16:0) | proton + Malonyl-[acyl-carrier protein] + Myristoyl-ACP (n-C14:0ACP) → 3-Oxohexadecanoyl-[acyl-carrier protein] + acyl carrier protein + Carbon dioxide | cytosol | 2.3.1.41 | (SEEE1976_RS30985 and SEEE1976_RS31005) or SEEE1976_RS27400 | -
3OAR160: 3-oxoacyl-[acyl-carrier-protein] reductase (n-C16:0) | 3-Oxohexadecanoyl-[acyl-carrier protein] + proton + Nicotinamide adenine dinucleotide phosphate - reduced ⇌ R-3-hydroxypalmitoyl-[acyl-carrier protein] + Nicotinamide adenine dinucleotide phosphate | cytosol | 1.1.1.100 | SEEE1976_RS30995 | -
3HAD160: 3-hydroxyacyl-[acyl-carrier-protein] dehydratase (n-C16:0) | R-3-hydroxypalmitoyl-[acyl-carrier protein] → Water + trans-Hexadec-2-enoyl-[acyl-carrier protein] | cytosol | 4.2.1.59 | - | -
EAR160x: enoyl-[acyl-carrier-protein] reductase (NADH) (n-C16:0) | proton + Nicotinamide adenine dinucleotide - reduced + trans-Hexadec-2-enoyl-[acyl-carrier protein] → Nicotinamide adenine dinucleotide + Palmitoyl-ACP (n-C16:0ACP) | cytosol | 1.3.1.9 | SEEE1976_RS26245 | -
3OAS180: 3-oxoacyl-[acyl-carrier-protein] synthase (n-C18:0) | proton + Malonyl-[acyl-carrier protein] + Palmitoyl-ACP (n-C16:0ACP) → 3-Oxooctadecanoyl-[acyl-carrier protein] + acyl carrier protein + Carbon dioxide | cytosol | 2.3.1.41 | SEEE1976_RS31005 and SEEE1976_RS30985 | -
3OAR180: 3-oxoacyl-[acyl-carrier-protein] reductase (n-C18:0) | 3-Oxooctadecanoyl-[acyl-carrier protein] + proton + Nicotinamide adenine dinucleotide phosphate - reduced ⇌ (R)-3-Hydroxyoctadecanoyl-[acyl-carrier protein] + Nicotinamide adenine dinucleotide phosphate | cytosol | 1.1.1.100 | SEEE1976_RS30995 | -
3HAD180: 3-hydroxyacyl-[acyl-carrier-protein] dehydratase (n-C18:0) | (R)-3-Hydroxyoctadecanoyl-[acyl-carrier protein] → Water + trans-octadec-2-enoyl-[acyl-carrier protein] | cytosol | 4.2.1.59 | - | -
EAR180x: enoyl-[acyl-carrier-protein] reductase (NADH) (n-C18:0) | proton + Nicotinamide adenine dinucleotide - reduced + trans-octadec-2-enoyl-[acyl-carrier protein] → Nicotinamide adenine dinucleotide + Octadecanoyl-ACP (n-C18:0ACP) | cytosol | 1.3.1.9 | SEEE1976_RS26245 | -
3OAS100: 3-oxoacyl-[acyl-carrier-protein] synthase (n-C10:0) | proton + Malonyl-[acyl-carrier protein] + Octanoyl-ACP (n-C8:0ACP) → 3-Oxodecanoyl-[acyl-carrier protein] + acyl carrier protein + Carbon dioxide | cytosol | 2.3.1.41 | (SEEE1976_RS31005 and SEEE1976_RS30985) or SEEE1976_RS27400 | -
3OAR100: 3-oxoacyl-[acyl-carrier-protein] reductase (n-C10:0) | 3-Oxodecanoyl-[acyl-carrier protein] + proton + Nicotinamide adenine dinucleotide phosphate - reduced ⇌ (R)-3-Hydroxydecanoyl-[acyl-carrier protein] + Nicotinamide adenine dinucleotide phosphate | cytosol | 1.1.1.100 | SEEE1976_RS30995 | -
3HAD100: 3-hydroxyacyl-[acyl-carrier-protein] dehydratase (n-C10:0) | (R)-3-Hydroxydecanoyl-[acyl-carrier protein] → Water + trans-Dec-2-enoyl-[acyl-carrier protein] | cytosol | 4.2.1.59 | - | -
EAR100x: enoyl-[acyl-carrier-protein] reductase (NADH) (n-C10:0) | proton + Nicotinamide adenine dinucleotide - reduced + trans-Dec-2-enoyl-[acyl-carrier protein] → Decanoyl-ACP (n-C10:0ACP) + Nicotinamide adenine dinucleotide | cytosol | 1.3.1.9 | SEEE1976_RS26245 | -
3OAS120: 3-oxoacyl-[acyl-carrier-protein] synthase (n-C12:0) | Decanoyl-ACP (n-C10:0ACP) + proton + Malonyl-[acyl-carrier protein] → 3-Oxododecanoyl-[acyl-carrier protein] + acyl carrier protein + Carbon dioxide | cytosol | 2.3.1.41 | (SEEE1976_RS30985 and SEEE1976_RS31005) or SEEE1976_RS27400 | -
3OAR120: 3-oxoacyl-[acyl-carrier-protein] reductase (n-C12:0) | 3-Oxododecanoyl-[acyl-carrier protein] + proton + Nicotinamide adenine dinucleotide phosphate - reduced ⇌ (R)-3-Hydroxydodecanoyl-[acyl-carrier protein] + Nicotinamide adenine dinucleotide phosphate | cytosol | 1.1.1.100 | SEEE1976_RS30995 | -
3HAD120: 3-hydroxyacyl-[acyl-carrier-protein] dehydratase (n-C12:0) | (R)-3-Hydroxydodecanoyl-[acyl-carrier protein] → Water + trans-Dodec-2-enoyl-[acyl-carrier protein] | cytosol | 4.2.1.59 | - | -
EAR120x: enoyl-[acyl-carrier-protein] reductase (NADH) (n-C12:0) | proton + Nicotinamide adenine dinucleotide - reduced + trans-Dodec-2-enoyl-[acyl-carrier protein] → Dodecanoyl-ACP (n-C12:0ACP) + Nicotinamide adenine dinucleotide | cytosol | 1.3.1.9 | SEEE1976_RS26245 | -
3OAS10M12: 10-methyl-dodecanoyl-ACPmalonyl-[acyl-carrier-protein] C-acyltransferase (decarboxylating) | 10-methyl-dodecanoyl-ACP + proton + Malonyl-[acyl-carrier protein] → 12-methyl-3-oxo-tetra-decanoyl-ACP + acyl carrier protein + Carbon dioxide | cytosol | 2.3.1.41 | SEEE1976_RS31005 and SEEE1976_RS30985 | -
3OAR12M14: 12-methyl-3-oxo-tetra-decanoyl-ACPNADP+ oxidoreductase | 12-methyl-3-oxo-tetra-decanoyl-ACP + proton + Nicotinamide adenine dinucleotide phosphate - reduced ⇌ 12-methyl-3-hydroxy-tetra-decanoyl-ACP + Nicotinamide adenine dinucleotide phosphate | cytosol | 1.1.1.100 | SEEE1976_RS30995 | -
3HAD12M14: 12-methyl-3-hydroxy-tetra-decanoyl-ACP hydro-lyase | 12-methyl-3-hydroxy-tetra-decanoyl-ACP → 12-methyl-trans-tetra-dec-2-enoyl-ACP + Water | cytosol | 4.2.1.59 | - | -
EAR12M14x: 12-methyl-trans-tetra-dec-2-enoyl-ACPNAD+ oxidoreductase (A-specific) | 12-methyl-trans-tetra-dec-2-enoyl-ACP + proton + Nicotinamide adenine dinucleotide - reduced → 12-methyl-tetra-decanoyl-ACP + Nicotinamide adenine dinucleotide | cytosol | 1.3.1.9 | SEEE1976_RS26245 | -
3OAS12M14: 12-methyl-tetra-decanoyl-ACPmalonyl-[acyl-carrier-protein] C-acyltransferase (decarboxylating) | 12-methyl-tetra-decanoyl-ACP + proton + Malonyl-[acyl-carrier protein] → 14-methyl-3-oxo-hexa-decanoyl-ACP + acyl carrier protein + Carbon dioxide | cytosol | 2.3.1.41 | SEEE1976_RS31005 and SEEE1976_RS30985 | -
3OAR14M16: 14-methyl-3-oxo-hexa-decanoyl-ACPNADP+ oxidoreductase | 14-methyl-3-oxo-hexa-decanoyl-ACP + proton + Nicotinamide adenine dinucleotide phosphate - reduced ⇌ 14-methyl-3-hydroxy-hexa-decanoyl-ACP + Nicotinamide adenine dinucleotide phosphate | cytosol | 1.1.1.100 | SEEE1976_RS30995 | -
3HAD14M16: 14-methyl-3-hydroxy-hexa-decanoyl-ACP hydro-lyase | 14-methyl-3-hydroxy-hexa-decanoyl-ACP → 14-methyl-trans-hexa-dec-2-enoyl-ACP + Water | cytosol | 4.2.1.59 | - | -
EAR14M16x: 14-methyl-trans-hexa-dec-2-enoyl-ACPNAD+ oxidoreductase (A-specific) | 14-methyl-trans-hexa-dec-2-enoyl-ACP + proton + Nicotinamide adenine dinucleotide - reduced → 14-methyl-hexa-decanoyl-ACP + Nicotinamide adenine dinucleotide | cytosol | 1.3.1.9 | SEEE1976_RS26245 | -
3OAS11M12: 11-methyl-dodecanoyl-ACPmalonyl-[acyl-carrier-protein] C-acyltransferase (decarboxylating) | 11-methyl-dodecanoyl-ACP + proton + Malonyl-[acyl-carrier protein] → 13-methyl-3-oxo-tetra-decanoyl-ACP + acyl carrier protein + Carbon dioxide | cytosol | 2.3.1.41 | SEEE1976_RS30985 and SEEE1976_RS31005 | -
3OAR13M14: 13-methyl-3-oxo-tetra-decanoyl-ACPNADP+ oxidoreductase | 13-methyl-3-oxo-tetra-decanoyl-ACP + proton + Nicotinamide adenine dinucleotide phosphate - reduced ⇌ 13-methyl-3-hydroxy-tetra-decanoyl-ACP + Nicotinamide adenine dinucleotide phosphate | cytosol | 1.1.1.100 | SEEE1976_RS30995 | -
3HAD13M14: 13-methyl-3-hydroxy-tetra-decanoyl-ACP hydro-lyase | 13-methyl-3-hydroxy-tetra-decanoyl-ACP → 13-methyl-trans-tetra-dec-2-enoyl-ACP + Water | cytosol | 4.2.1.59 | - | -
EAR13M14x: 13-methyl-trans-tetra-dec-2-enoyl-ACPNAD+ oxidoreductase (A-specific) | 13-methyl-trans-tetra-dec-2-enoyl-ACP + proton + Nicotinamide adenine dinucleotide - reduced → 13-methyl-tetra-decanoyl-ACP + Nicotinamide adenine dinucleotide | cytosol | 1.3.1.9 | SEEE1976_RS26245 | -
3OAS13M14: 13-methyl-tetra-decanoyl-ACPmalonyl-[acyl-carrier-protein] C-acyltransferase (decarboxylating) | 13-methyl-tetra-decanoyl-ACP + proton + Malonyl-[acyl-carrier protein] → 15-methyl-3-oxo-hexa-decanoyl-ACP + acyl carrier protein + Carbon dioxide | cytosol | 2.3.1.41 | SEEE1976_RS31005 and SEEE1976_RS30985 | -
3OAR15M16: 15-methyl-3-oxo-hexa-decanoyl-ACPNADP+ oxidoreductase | 15-methyl-3-oxo-hexa-decanoyl-ACP + proton + Nicotinamide adenine dinucleotide phosphate - reduced ⇌ 15-methyl-3-hydroxy-hexa-decanoyl-ACP + Nicotinamide adenine dinucleotide phosphate | cytosol | 1.1.1.100 | SEEE1976_RS30995 | -
3HAD15M16: 15-methyl-3-hydroxy-hexa-decanoyl-ACP hydro-lyase | 15-methyl-3-hydroxy-hexa-decanoyl-ACP → 15-methyl-trans-hexa-dec-2-enoyl-ACP + Water | cytosol | 4.2.1.59 | - | -
EAR15M16x: 15-methyl-trans-hexa-dec-2-enoyl-ACPNAD+ oxidoreductase (A-specific) | 15-methyl-trans-hexa-dec-2-enoyl-ACP + proton + Nicotinamide adenine dinucleotide - reduced → 15-methyl-hexa-decanoyl-ACP + Nicotinamide adenine dinucleotide | cytosol | 1.3.1.9 | SEEE1976_RS26245 | -
3OAS12M13: 12-methyl-tridecanoyl-ACPmalonyl-[acyl-carrier-protein] C-acyltransferase (decarboxylating) | 12-methyl-tridecanoyl-ACP + proton + Malonyl-[acyl-carrier protein] → 14-methyl-3-oxo-pentadecanoyl-ACP + acyl carrier protein + Carbon dioxide | cytosol | 2.3.1.41 | SEEE1976_RS31005 and SEEE1976_RS30985 | -
3OAR14M15: 14-methyl-3-oxo-pentadecanoyl-ACPNADP+ oxidoreductase | 14-methyl-3-oxo-pentadecanoyl-ACP + proton + Nicotinamide adenine dinucleotide phosphate - reduced ⇌ 14-methyl-3-hydroxy-pentadecanoyl-ACP + Nicotinamide adenine dinucleotide phosphate | cytosol | 1.1.1.100 | SEEE1976_RS30995 | -
3OAS2M3: 2-methylpropionyl-ACPmalonyl-[acyl-carrier-protein] C-acyltransferase (decarboxylating) | 2-methylpropionyl-ACP,isobutyryl-ACP + proton + Malonyl-[acyl-carrier protein] → 4-methyl-3-oxo-pentanoyl-ACP + acyl carrier protein + Carbon dioxide | cytosol | 2.3.1.41 | SEEE1976_RS30985 and SEEE1976_RS31005 | -
3OAR4M5: 4-methyl-3-oxo-pentanoyl-ACPNADP+ oxidoreductase | 4-methyl-3-oxo-pentanoyl-ACP + proton + Nicotinamide adenine dinucleotide phosphate - reduced ⇌ 4-methyl-3-hydroxy-pentanoyl-ACP + Nicotinamide adenine dinucleotide phosphate | cytosol | 1.1.1.100 | SEEE1976_RS30995 | -
3OAS3M4: 3-methylbutanoyl-ACPmalonyl-[acyl-carrier-protein] C-acyltransferase (decarboxylating) | 3-methylbutanoyl-ACP,isovaleryl-ACP + proton + Malonyl-[acyl-carrier protein] → 5-methyl-3-oxo-hexanoyl-ACP + acyl carrier protein + Carbon dioxide | cytosol | 2.3.1.41 | SEEE1976_RS31005 and SEEE1976_RS30985 | -
3OAR5M6: 5-methyl-3-oxo-hexanoyl-ACPNADP+ oxidoreductase | 5-methyl-3-oxo-hexanoyl-ACP + proton + Nicotinamide adenine dinucleotide phosphate - reduced ⇌ 5-methyl-3-hydroxy-hexanoyl-ACP + Nicotinamide adenine dinucleotide phosphate | cytosol | 1.1.1.100 | SEEE1976_RS30995 | -
3HAD5M6: 5-methyl-3-hydroxy-hexanoyl-ACP hydro-lyase | 5-methyl-3-hydroxy-hexanoyl-ACP → 5-methyl-trans-hex-2-enoyl-ACP + Water | cytosol | 4.2.1.59 | - | -
EAR5M6x: 5-methyl-trans-hex-2-enoyl-ACPNAD+ oxidoreductase (A-specific) | 5-methyl-trans-hex-2-enoyl-ACP + proton + Nicotinamide adenine dinucleotide - reduced → 5-methyl-hexanoyl-ACP + Nicotinamide adenine dinucleotide | cytosol | 1.3.1.9 | SEEE1976_RS26245 | -
3OAS5M6: 5-methyl-hexanoyl-ACPmalonyl-[acyl-carrier-protein] C-acyltransferase (decarboxylating) | 5-methyl-hexanoyl-ACP + proton + Malonyl-[acyl-carrier protein] → 7-methyl-3-oxo-octanoyl-ACP + acyl carrier protein + Carbon dioxide | cytosol | 2.3.1.41 | SEEE1976_RS30985 and SEEE1976_RS31005 | -
3OAR7M8: 7-methyl-3-oxo-octanoyl-ACPNADP+ oxidoreductase | 7-methyl-3-oxo-octanoyl-ACP + proton + Nicotinamide adenine dinucleotide phosphate - reduced ⇌ 7-methyl-3-hydroxy-octanoyl-ACP + Nicotinamide adenine dinucleotide phosphate | cytosol | 1.1.1.100 | SEEE1976_RS30995 | -
3HAD7M8: 7-methyl-3-hydroxy-octanoyl-ACP hydro-lyase | 7-methyl-3-hydroxy-octanoyl-ACP → 7-methyl-trans-oct-2-enoyl-ACP + Water | cytosol | 4.2.1.59 | - | -
EAR7M8x: 7-methyl-trans-oct-2-enoyl-ACPNAD+ oxidoreductase (A-specific) | 7-methyl-trans-oct-2-enoyl-ACP + proton + Nicotinamide adenine dinucleotide - reduced → 7-methyl-octanoyl-ACP + Nicotinamide adenine dinucleotide | cytosol | 1.3.1.9 | SEEE1976_RS26245 | -
3OAS7M8: 7-methyl-octanoyl-ACPmalonyl-[acyl-carrier-protein] C-acyltransferase (decarboxylating) | 7-methyl-octanoyl-ACP + proton + Malonyl-[acyl-carrier protein] → 9-methyl-3-oxo-decanoyl-ACP + acyl carrier protein + Carbon dioxide | cytosol | 2.3.1.41 | SEEE1976_RS31005 and SEEE1976_RS30985 | -
3OAR9M10: 9-methyl-3-oxo-decanoyl-ACPNADP+ oxidoreductase | 9-methyl-3-oxo-decanoyl-ACP + proton + Nicotinamide adenine dinucleotide phosphate - reduced ⇌ 9-methyl-3-hydroxy-decanoyl-ACP + Nicotinamide adenine dinucleotide phosphate | cytosol | 1.1.1.100 | SEEE1976_RS30995 | -
3HAD9M10: 9-methyl-3-hydroxy-decanoyl-ACP hydro-lyase | 9-methyl-3-hydroxy-decanoyl-ACP → 9-methyl-trans-dec-2-enoyl-ACP + Water | cytosol | 4.2.1.59 | - | -
EAR9M10x: 9-methyl-trans-dec-2-enoyl-ACPNAD+ oxidoreductase (A-specific) | 9-methyl-trans-dec-2-enoyl-ACP + proton + Nicotinamide adenine dinucleotide - reduced → 9-methyl-decanoyl-ACP + Nicotinamide adenine dinucleotide | cytosol | 1.3.1.9 | SEEE1976_RS26245 | -
3OAS9M10: 9-methyl-decanoyl-ACPmalonyl-[acyl-carrier-protein] C-acyltransferase (decarboxylating) | 9-methyl-decanoyl-ACP + proton + Malonyl-[acyl-carrier protein] → 11-methyl-3-oxo-dodecanoyl-ACP + acyl carrier protein + Carbon dioxide | cytosol | 2.3.1.41 | SEEE1976_RS31005 and SEEE1976_RS30985 | -
3OAR11M12: 11-methyl-3-oxo-dodecanoyl-ACPNADP+ oxidoreductase | 11-methyl-3-oxo-dodecanoyl-ACP + proton + Nicotinamide adenine dinucleotide phosphate - reduced ⇌ 11-methyl-3-hydroxy-dodecanoyl-ACP + Nicotinamide adenine dinucleotide phosphate | cytosol | 1.1.1.100 | SEEE1976_RS30995 | -
3HAD11M12: 11-methyl-3-hydroxy-dodecanoyl-ACP hydro-lyase | 11-methyl-3-hydroxy-dodecanoyl-ACP → 11-methyl-trans-dodec-2-enoyl-ACP + Water | cytosol | 4.2.1.59 | - | -
EAR11M12x: 11-methyl-trans-dodec-2-enoyl-ACPNAD+ oxidoreductase (A-specific) | 11-methyl-trans-dodec-2-enoyl-ACP + proton + Nicotinamide adenine dinucleotide - reduced → 11-methyl-dodecanoyl-ACP + Nicotinamide adenine dinucleotide | cytosol | 1.3.1.9 | SEEE1976_RS26245 | -
3OAS4M3O6: 4-methyl-3-oxo-hexanoyl-ACPmalonyl-[acyl-carrier-protein] C-acyltransferase (decarboxylating) | 2-methylbutanoyl-ACP,2-methylbutyryl-ACP + proton + Malonyl-[acyl-carrier protein] → 4-methyl-3-oxo-hexanoyl-ACP + acyl carrier protein + Carbon dioxide | cytosol | 2.3.1.41 | SEEE1976_RS30985 and SEEE1976_RS31005 | -
3OAR4M6: 4-methyl-3-oxo-hexanoyl-ACPNADP+ oxidoreductase | 4-methyl-3-oxo-hexanoyl-ACP + proton + Nicotinamide adenine dinucleotide phosphate - reduced ⇌ 4-methyl-3-hydroxy-hexanoyl-ACP + Nicotinamide adenine dinucleotide phosphate | cytosol | 1.1.1.100 | SEEE1976_RS30995 | -
3HAD4M6: 4-methyl-3-hydroxy-hexanoyl-ACP hydro-lyase | 4-methyl-3-hydroxy-hexanoyl-ACP → 4-methyl-trans-hex-2-enoyl-ACP + Water | cytosol | 4.2.1.59 | - | -
EAR4M6x: 4-methyl-trans-hex-2-enoyl-ACPNAD+ oxidoreductase (A-specific) | 4-methyl-trans-hex-2-enoyl-ACP + proton + Nicotinamide adenine dinucleotide - reduced → 4-methyl-hexanoyl-ACP + Nicotinamide adenine dinucleotide | cytosol | 1.3.1.9 | SEEE1976_RS26245 | -
3OAS4M6: 4-methyl-hexanoyl-ACPmalonyl-[acyl-carrier-protein] C-acyltransferase (decarboxylating) | 4-methyl-hexanoyl-ACP + proton + Malonyl-[acyl-carrier protein] → 6-methyl-3-oxo-octanoyl-ACP + acyl carrier protein + Carbon dioxide | cytosol | 2.3.1.41 | SEEE1976_RS31005 and SEEE1976_RS30985 | -
3OAR6M8: 6-methyl-3-oxo-octanoyl-ACPNADP+ oxidoreductase | 6-methyl-3-oxo-octanoyl-ACP + proton + Nicotinamide adenine dinucleotide phosphate - reduced ⇌ 6-methyl-3-hydroxy-octanoyl-ACP + Nicotinamide adenine dinucleotide phosphate | cytosol | 1.1.1.100 | SEEE1976_RS30995 | -
3HAD6M8: 6-methyl-3-hydroxy-octanoyl-ACP hydro-lyase | 6-methyl-3-hydroxy-octanoyl-ACP → 6-methyl-trans-oct-2-enoyl-ACP + Water | cytosol | 4.2.1.59 | - | -
EAR6M8x: 6-methyl-trans-oct-2-enoyl-ACPNAD+ oxidoreductase (A-specific) | 6-methyl-trans-oct-2-enoyl-ACP + proton + Nicotinamide adenine dinucleotide - reduced → 6-methyl-octanoyl-ACP + Nicotinamide adenine dinucleotide | cytosol | 1.3.1.9 | SEEE1976_RS26245 | -
3OAS6M8: 6-methyl-octanoyl-ACPmalonyl-[acyl-carrier-protein] C-acyltransferase (decarboxylating) | 6-methyl-octanoyl-ACP + proton + Malonyl-[acyl-carrier protein] → 8-methyl-3-oxo-decanoyl-ACP + acyl carrier protein + Carbon dioxide | cytosol | 2.3.1.41 | SEEE1976_RS31005 and SEEE1976_RS30985 | -
3OAR8M10: 8-methyl-3-oxo-decanoyl-ACPNADP+ oxidoreductase | 8-methyl-3-oxo-decanoyl-ACP + proton + Nicotinamide adenine dinucleotide phosphate - reduced ⇌ 8-methyl-3-hydroxy-decanoyl-ACP + Nicotinamide adenine dinucleotide phosphate | cytosol | 1.1.1.100 | SEEE1976_RS30995 | -
3HAD8M10: 8-methyl-3-hydroxy-decanoyl-ACP hydro-lyase | 8-methyl-3-hydroxy-decanoyl-ACP → 8-methyl-trans-dec-2-enoyl-ACP + Water | cytosol | 4.2.1.59 | - | -
EAR8M10x: 8-methyl-trans-dec-2-enoyl-ACPNAD+ oxidoreductase (A-specific) | 8-methyl-trans-dec-2-enoyl-ACP + proton + Nicotinamide adenine dinucleotide - reduced → 8-methyl-decanoyl-ACP + Nicotinamide adenine dinucleotide | cytosol | 1.3.1.9 | SEEE1976_RS26245 | -
3OAS8M10: 8-methyl-decanoyl-ACPmalonyl-[acyl-carrier-protein] C-acyltransferase (decarboxylating) | 8-methyl-decanoyl-ACP + proton + Malonyl-[acyl-carrier protein] → 10-methyl-3-oxo-dodecanoyl-ACP + acyl carrier protein + Carbon dioxide | cytosol | 2.3.1.41 | SEEE1976_RS30985 and SEEE1976_RS31005 | -
3OAR10M12: 10-methyl-3-oxo-dodecanoyl-ACPNADP+ oxidoreductase | 10-methyl-3-oxo-dodecanoyl-ACP + proton + Nicotinamide adenine dinucleotide phosphate - reduced ⇌ 10-methyl-3-hydroxy-dodecanoyl-ACP + Nicotinamide adenine dinucleotide phosphate | cytosol | 1.1.1.100 | SEEE1976_RS30995 | -
3HAD10M12: 10-methyl-3-hydroxy-dodecanoyl-ACP hydro-lyase | 10-methyl-3-hydroxy-dodecanoyl-ACP → 10-methyl-trans-dodec-2-enoyl-ACP + Water | cytosol | 4.2.1.59 | - | -
EAR10M12x: 10-methyl-trans-dodec-2-enoyl-ACPNAD+ oxidoreductase (A-specific) | 10-methyl-trans-dodec-2-enoyl-ACP + proton + Nicotinamide adenine dinucleotide - reduced → 10-methyl-dodecanoyl-ACP + Nicotinamide adenine dinucleotide | cytosol | 1.3.1.9 | SEEE1976_RS26245 | -
3OAS4M5: 4-methyl-pentanoyl-ACPmalonyl-[acyl-carrier-protein] C-acyltransferase (decarboxylating) | 4-methyl-pentanoyl-ACP + proton + Malonyl-[acyl-carrier protein] → 6-methyl-3-oxo-heptanoyl-ACP + acyl carrier protein + Carbon dioxide | cytosol | 2.3.1.41 | SEEE1976_RS30985 and SEEE1976_RS31005 | -
3OAR6M7: 6-methyl-3-oxo-heptanoyl-ACPNADP+ oxidoreductase | 6-methyl-3-oxo-heptanoyl-ACP + proton + Nicotinamide adenine dinucleotide phosphate - reduced ⇌ 6-methyl-3-hydroxy-heptanoyl-ACP + Nicotinamide adenine dinucleotide phosphate | cytosol | 1.1.1.100 | SEEE1976_RS30995 | -
3OAS60: 3-oxoacyl-[acyl-carrier-protein] synthase (n-C6:0) | Butyryl-ACP (n-C4:0ACP) + proton + Malonyl-[acyl-carrier protein] → 3-Oxohexanoyl-[acyl-carrier protein] + acyl carrier protein + Carbon dioxide | cytosol | 2.3.1.41 | (SEEE1976_RS31005 and SEEE1976_RS30985) or SEEE1976_RS27400 | -
3OAR60: 3-oxoacyl-[acyl-carrier-protein] reductase (n-C6:0) | 3-Oxohexanoyl-[acyl-carrier protein] + proton + Nicotinamide adenine dinucleotide phosphate - reduced ⇌ (R)-3-Hydroxyhexanoyl-[acyl-carrier protein] + Nicotinamide adenine dinucleotide phosphate | cytosol | 1.1.1.100 | SEEE1976_RS30995 | -
3HAD60: 3-hydroxyacyl-[acyl-carrier-protein] dehydratase (n-C6:0) | (R)-3-Hydroxyhexanoyl-[acyl-carrier protein] → Water + trans-Hex-2-enoyl-[acyl-carrier protein] | cytosol | 4.2.1.59 | - | -
EAR60x: enoyl-[acyl-carrier-protein] reductase (NADH) (n-C6:0) | proton + Nicotinamide adenine dinucleotide - reduced + trans-Hex-2-enoyl-[acyl-carrier protein] → Hexanoyl-ACP (n-C6:0ACP) + Nicotinamide adenine dinucleotide | cytosol | 1.3.1.9 | SEEE1976_RS26245 | -
3OAS80: 3-oxoacyl-[acyl-carrier-protein] synthase (n-C8:0) | proton + Hexanoyl-ACP (n-C6:0ACP) + Malonyl-[acyl-carrier protein] → 3-Oxooctanoyl-[acyl-carrier protein] + acyl carrier protein + Carbon dioxide | cytosol | 2.3.1.41 | (SEEE1976_RS31005 and SEEE1976_RS30985) or SEEE1976_RS27400 | -
3OAR80: 3-oxoacyl-[acyl-carrier-protein] reductase (n-C8:0) | 3-Oxooctanoyl-[acyl-carrier protein] + proton + Nicotinamide adenine dinucleotide phosphate - reduced ⇌ (R)-3-Hydroxyoctanoyl-[acyl-carrier protein] + Nicotinamide adenine dinucleotide phosphate | cytosol | 1.1.1.100 | SEEE1976_RS30995 | -
3HAD80: 3-hydroxyacyl-[acyl-carrier-protein] dehydratase (n-C8:0) | (R)-3-Hydroxyoctanoyl-[acyl-carrier protein] → Water + trans-Oct-2-enoyl-[acyl-carrier protein] | cytosol | 4.2.1.59 | - | -
EAR80x: enoyl-[acyl-carrier-protein] reductase (NADH) (n-C8:0) | proton + Nicotinamide adenine dinucleotide - reduced + trans-Oct-2-enoyl-[acyl-carrier protein] → Nicotinamide adenine dinucleotide + Octanoyl-ACP (n-C8:0ACP) | cytosol | 1.3.1.9 | SEEE1976_RS26245 | -
3OAS6M7: 6-methyl-heptanoyl-ACPmalonyl-[acyl-carrier-protein] C-acyltransferase (decarboxylating) | 6-methyl-heptanoyl-ACP + proton + Malonyl-[acyl-carrier protein] → 8-methyl-3-oxo-nonanoyl-ACP + acyl carrier protein + Carbon dioxide | cytosol | 2.3.1.41 | SEEE1976_RS31005 and SEEE1976_RS30985 | -
3OAR8M9: 8-methyl-3-oxo-nonanoyl-ACPNADP+ oxidoreductase | 8-methyl-3-oxo-nonanoyl-ACP + proton + Nicotinamide adenine dinucleotide phosphate - reduced ⇌ 8-methyl-3-hydroxy-nonanoyl-ACP + Nicotinamide adenine dinucleotide phosphate | cytosol | 1.1.1.100 | SEEE1976_RS30995 | -
3OAS8M9: 8-methyl-nonanoyl-ACPmalonyl-[acyl-carrier-protein] C-acyltransferase (decarboxylating) | 8-methyl-nonanoyl-ACP + proton + Malonyl-[acyl-carrier protein] → 10-methyl-3-oxo-undecanoyl-ACP + acyl carrier protein + Carbon dioxide | cytosol | 2.3.1.41 | SEEE1976_RS30985 and SEEE1976_RS31005 | -
3OAR10M11: 10-methyl-3-oxo-undecanoyl-ACPNADP+ oxidoreductase | 10-methyl-3-oxo-undecanoyl-ACP + proton + Nicotinamide adenine dinucleotide phosphate - reduced ⇌ 10-methyl-3-hydroxy-undecanoyl-ACP + Nicotinamide adenine dinucleotide phosphate | cytosol | 1.1.1.100 | SEEE1976_RS30995 | -
KAS14: beta-ketoacyl-ACP synthase | Acetyl-ACP + proton + Malonyl-[acyl-carrier protein] → acyl carrier protein + Acetoacetyl-ACP + Carbon dioxide | cytosol | 2.3.1.41 | (SEEE1976_RS31005 and SEEE1976_RS30985) or SEEE1976_RS27400 | -
3OAR40: 3-oxoacyl-[acyl-carrier-protein] reductase (n-C4:0) | Acetoacetyl-ACP + proton + Nicotinamide adenine dinucleotide phosphate - reduced ⇌ (3R)-3-Hydroxyacyl-[acyl-carrier protein] + Nicotinamide adenine dinucleotide phosphate | cytosol | 1.1.1.100 | SEEE1976_RS30995 | -
3HAD40: 3-hydroxyacyl-[acyl-carrier-protein] dehydratase (n-C4:0) | (3R)-3-Hydroxyacyl-[acyl-carrier protein] → But-2-enoyl-[acyl-carrier protein] + Water | cytosol | 4.2.1.59 | - | -
EAR40x: enoyl-[acyl-carrier-protein] reductase (NADH) (n-C4:0) | But-2-enoyl-[acyl-carrier protein] + proton + Nicotinamide adenine dinucleotide - reduced → Butyryl-ACP (n-C4:0ACP) + Nicotinamide adenine dinucleotide | cytosol | 1.3.1.9 | SEEE1976_RS26245 | -
EAR12M13x: 12-methyl-trans-tridec-2-enoyl-ACPNAD+ oxidoreductase (A-specific) | 12-methyl-trans-tridec-2-enoyl-ACP + proton + Nicotinamide adenine dinucleotide - reduced → 12-methyl-tridecanoyl-ACP + Nicotinamide adenine dinucleotide | cytosol | 1.3.1.9 | SEEE1976_RS26245 | -
EAR14M15x: 14-methyl-trans-pentadec-2-enoyl-ACPNAD+ oxidoreductase (A-specific) | 14-methyl-trans-pentadec-2-enoyl-ACP + proton + Nicotinamide adenine dinucleotide - reduced → 14-methyl-pentadecanoyl-ACP + Nicotinamide adenine dinucleotide | cytosol | 1.3.1.9 | SEEE1976_RS26245 | -
EAR4M5x: 4-methyl-trans-pent-2-enoyl-ACPNAD+ oxidoreductase (A-specific) | 4-methyl-trans-pent-2-enoyl-ACP + proton + Nicotinamide adenine dinucleotide - reduced → 4-methyl-pentanoyl-ACP + Nicotinamide adenine dinucleotide | cytosol | 1.3.1.9 | SEEE1976_RS26245 | -
EAR6M7x: 6-methyl-trans-hept-2-enoyl-ACPNAD+ oxidoreductase (A-specific) | 6-methyl-trans-hept-2-enoyl-ACP + proton + Nicotinamide adenine dinucleotide - reduced → 6-methyl-heptanoyl-ACP + Nicotinamide adenine dinucleotide | cytosol | 1.3.1.9 | SEEE1976_RS26245 | -
EAR8M9x: 8-methyl-trans-non-2-enoyl-ACPNAD+ oxidoreductase (A-specific) | 8-methyl-trans-non-2-enoyl-ACP + proton + Nicotinamide adenine dinucleotide - reduced → 8-methyl-nonanoyl-ACP + Nicotinamide adenine dinucleotide | cytosol | 1.3.1.9 | SEEE1976_RS26245 | -
ECOAH12: 3-hydroxyacyl-CoA dehydratase (3-hydroxyisobutyryl-CoA) | 2-Methylprop-2-enoyl-CoA + Water → (S)-3-Hydroxyisobutyryl-CoA | cytosol | 4.2.1.17 | SEEE1976_RS27450 or SEEE1976_RS37005 | -
ECOAH9: 2-Methylprop-2-enoyl-CoA (2-Methylbut-2-enoyl-CoA) | 2-methylcrotonoyl-CoA(4-) + Water ⇌ (2S,3S)-3-hydroxy-2-methylbutanoyl-CoA(4-) | cytosol | 4.2.1.17 | SEEE1976_RS37005 or SEEE1976_RS27450 | -
HACD9: 3-hydroxyacyl-CoA dehydrogenase (2-Methylacetoacetyl-CoA) | (2S,3S)-3-hydroxy-2-methylbutanoyl-CoA(4-) + Nicotinamide adenine dinucleotide ⇌ 2-methylacetoacetyl-CoA(4-) + proton + Nicotinamide adenine dinucleotide - reduced | cytosol | 1.1.1.35 | (SEEE1976_RS37005 or SEEE1976_RS27450) and unknown gene | -
FACOAL140i: Fatty-Acid- Coenzyme A Ligase (Tetradecanoate) | ATP + Coenzyme A + tetradecanoate (n-C14:0) → AMP + Diphosphate + Tetradecanoyl-CoA (n-C14:0CoA) | cytosol | 6.2.1.3 | SEEE1976_RS33555 | -
FACOAL160i: C160 Fatty Acid Activation | ATP + Coenzyme A + Hexadecanoate (n-C16:0) → AMP + Palmitoyl-CoA (n-C16:0CoA) + Diphosphate | cytosol | 6.2.1.3 | SEEE1976_RS33555 | -
FACOAL161: Fatty-Acid- Coenzyme A Ligase (Hexadecenoate) | ATP + Coenzyme A + Hexadecenoate (n-C16:1) ⇌ AMP + Hexadecenoyl-CoA (n-C16:1CoA) + Diphosphate | cytosol | - | SEEE1976_RS33555 | -
FACOAL180i: C180 Fatty Acid Activation | ATP + Coenzyme A + octadecanoate (n-C18:0) → AMP + Diphosphate + Stearoyl-CoA (n-C18:0CoA) | cytosol | 6.2.1.3 | SEEE1976_RS33555 | -
FACOAL181i: C181 Fatty Acid Activation | ATP + Coenzyme A + octadecenoate (n-C18:1) → AMP + Octadecenoyl-CoA (n-C18:1CoA) + Diphosphate | cytosol | 6.2.1.3 | SEEE1976_RS33555 | -
FACOALAI15: fatty-acid--CoA ligase (ANTEISO15) | ATP + Coenzyme A + Fatty acid (Anteiso-C15:0) ⇌ fa4coa,Anteiso-C15:0 CoA Anteisopentadecanoyl-CoA + AMP + Diphosphate | cytosol | 6.2.1.3 | SEEE1976_RS33555 | -
FACOALAI17: fatty-acid--CoA ligase (ANTEISO17) | ATP + Coenzyme A + Fatty acid (Anteiso-C17:0) ⇌ fa12coa,Anteiso-C17:0 CoA Anteisoheptadecanoyl-CoA + AMP + Diphosphate | cytosol | 6.2.1.3 | SEEE1976_RS33555 | -
FACOALI14: fatty-acid--CoA ligase (ISO14) | ATP + Coenzyme A + Fatty acid (Iso-C14:0) ⇌ AMP + fa1coa,Iso-C14:0 CoA Isotetradecanoyl-CoA + Diphosphate | cytosol | 6.2.1.3 | SEEE1976_RS33555 | -
FACOALI15: fatty-acid--CoA ligase (ISO15) | ATP + Coenzyme A + Fatty acid (Iso-C15:0) ⇌ AMP + fa3coa,Iso-C15:0 CoA Isopentadecanoyl-CoA + Diphosphate | cytosol | 6.2.1.3 | SEEE1976_RS33555 | -
FACOALI16: fatty-acid--CoA ligase (ISO16) | ATP + Coenzyme A + Fatty acid (iso-C16:0) ⇌ AMP + fa6coa,Iso-C16:0 CoA Isohexadecanoyl-CoA + Diphosphate | cytosol | 6.2.1.3 | SEEE1976_RS33555 | -
FACOALI17: fatty-acid--CoA ligase (ISO17) | ATP + Coenzyme A + Fatty acid (Iso-C17:0) ⇌ AMP + fa11coa, Iso-C17:0 CoA Isoheptadecanoyl-CoA + Diphosphate | cytosol | 6.2.1.3 | SEEE1976_RS33555 | -
HACD1: 3-hydroxyacyl-CoA dehydrogenase (acetoacetyl-CoA) | Acetoacetyl-CoA + proton + Nicotinamide adenine dinucleotide - reduced ⇌ (S)-3-hydroxybutanoyl-CoA(4-) + Nicotinamide adenine dinucleotide | cytosol | 1.1.1.35 | unknown gene and (SEEE1976_RS37005 or SEEE1976_RS27450) | -
ECOAH1: 3-hydroxyacyl-CoA dehydratase (3-hydroxybutanoyl-CoA) | (S)-3-hydroxybutanoyl-CoA(4-) ⇌ crotonoyl-CoA(4-) + Water | cytosol | 4.2.1.17 | SEEE1976_RS27450 or SEEE1976_RS37005 | -
HACD2: 3-hydroxyacyl-CoA dehydrogenase (3-oxohexanoyl-CoA) | 3-Oxohexanoyl-CoA + proton + Nicotinamide adenine dinucleotide - reduced ⇌ (S)-3-Hydroxyhexanoyl-CoA + Nicotinamide adenine dinucleotide | cytosol | 1.1.1.35 | unknown gene and (SEEE1976_RS27450 or SEEE1976_RS37005) | -
HACD3: 3-hydroxyacyl-CoA dehydrogenase (3-oxooctanoyl-CoA) | 3-Oxooctanoyl-CoA + proton + Nicotinamide adenine dinucleotide - reduced ⇌ (S)-3-Hydroxyoctanoyl-CoA + Nicotinamide adenine dinucleotide | cytosol | 1.1.1.35 | (SEEE1976_RS27450 or SEEE1976_RS37005) and unknown gene | -
ECOAH3: 3-hydroxyacyl-CoA dehydratase (3-hydroxyoctanoyl-CoA) | (S)-3-Hydroxyoctanoyl-CoA ⇌ Water + trans-Oct-2-enoyl-CoA | cytosol | 4.2.1.17 | SEEE1976_RS27450 or SEEE1976_RS37005 | -
HACD4: 3-hydroxyacyl-CoA dehydrogenase (3-oxodecanoyl-CoA) | 3-Oxodecanoyl-CoA + proton + Nicotinamide adenine dinucleotide - reduced ⇌ (S)-3-Hydroxydecanoyl-CoA + Nicotinamide adenine dinucleotide | cytosol | 1.1.1.35 | (SEEE1976_RS27450 or SEEE1976_RS37005) and unknown gene | -
ECOAH4: 3-hydroxyacyl-CoA dehydratase (3-hydroxydecanoyl-CoA) | (S)-3-Hydroxydecanoyl-CoA ⇌ trans-Dec-2-enoyl-CoA + Water | cytosol | 4.2.1.17 | SEEE1976_RS27450 or SEEE1976_RS37005 | -
HACD5: 3-hydroxyacyl-CoA dehydrogenase (3-oxododecanoyl-CoA) | 3-Oxododecanoyl-CoA + proton + Nicotinamide adenine dinucleotide - reduced ⇌ (S)-3-Hydroxydodecanoyl-CoA + Nicotinamide adenine dinucleotide | cytosol | 1.1.1.35 | unknown gene and (SEEE1976_RS37005 or SEEE1976_RS27450) | -
ECOAH5: 3-hydroxyacyl-CoA dehydratase (3-hydroxydodecanoyl-CoA) | (S)-3-Hydroxydodecanoyl-CoA ⇌ trans-Dodec-2-enoyl-CoA + Water | cytosol | 4.2.1.17 | SEEE1976_RS27450 or SEEE1976_RS37005 | -
HACD6: 3-hydroxyacyl-CoA dehydrogenase (3-oxotetradecanoyl-CoA) | 3-Oxotetradecanoyl-CoA + proton + Nicotinamide adenine dinucleotide - reduced ⇌ (S)-3-Hydroxytetradecanoyl-CoA + Nicotinamide adenine dinucleotide | cytosol | 1.1.1.35 | unknown gene and (SEEE1976_RS37005 or SEEE1976_RS27450) | -
ECOAH6: 3-hydroxyacyl-CoA dehydratase (3-hydroxytetradecanoyl-CoA) | (S)-3-Hydroxytetradecanoyl-CoA ⇌ Water + trans-Tetradec-2-enoyl-CoA | cytosol | 4.2.1.17 | SEEE1976_RS27450 or SEEE1976_RS37005 | -
HACD7: 3-hydroxyacyl-CoA dehydrogenase (3-oxohexadecanoyl-CoA) | 3-oxopalmitoyl-CoA(4-) + proton + Nicotinamide adenine dinucleotide - reduced ⇌ (S)-3-Hydroxyhexadecanoyl-CoA + Nicotinamide adenine dinucleotide | cytosol | 1.1.1.35 | (SEEE1976_RS37005 or SEEE1976_RS27450) and unknown gene | -
ECOAH7: 3-hydroxyacyl-CoA dehydratase (3-hydroxyhexadecanoyl-CoA) | (S)-3-Hydroxyhexadecanoyl-CoA ⇌ Water + trans-Hexadec-2-enoyl-CoA | cytosol | 4.2.1.17 | SEEE1976_RS37005 or SEEE1976_RS27450 | -
HADPCOADH3: 3-hydroxyadipyl-CoA dehydrogenase (NADH) | (3S)-3-Hydroxyadipyl-CoA + Nicotinamide adenine dinucleotide → proton + Nicotinamide adenine dinucleotide - reduced + 3-Oxoadipyl-CoA | cytosol | 1.1.1.35 | (SEEE1976_RS37005 or SEEE1976_RS27450) and unknown gene | -